Aminobenzoate degradation - Klebsiella pneumoniae subsp. pneumoniae ATCC 43816 KPPR1
KEGG pathway kpt00627
Organism: Klebsiella pneumoniae subsp. pneumoniae ATCC 43816 KPPR1 (Prokaryotes > Bacteria > Enterobacteria > Klebsiella)
Projected from a reference pathway through KEGG orthologs, so not all of it need apply to this organism.
Class: Metabolism > Xenobiotics biodegradation and metabolism

## Reactions
  Benzoyl phosphate => Benzoate. Benzoyl phosphate + H2O <=> Benzoate + Orthophosphate (R01421, EC 3.6.1.7). Catalysed by acylphosphatase: acyP (VK055_1487).
  4-Hydroxybenzaldehyde => 4-Hydroxybenzoate. 4-Hydroxybenzaldehyde + NAD+ + H2O <=> 4-Hydroxybenzoate + NADH + H+ (R01293, EC 1.2.1.28). Catalysed by benzaldehyde dehydrogenase (NAD): VK055_0562.
  Benzaldehyde => Benzoate. Benzaldehyde + NAD+ + H2O <=> Benzoate + NADH + H+ (R01419, EC 1.2.1.28). Catalysed by benzaldehyde dehydrogenase (NAD): VK055_0562.
  Phenol => 4-Hydroxybenzoate. 4-Hydroxybenzoate <=> Phenol + CO2 (R01238, EC 4.1.1.61). Catalysed by vanillate/4-hydroxybenzoate decarboxylase subunit C: bsdC (VK055_4419); flavin prenyltransferase: ubiX (VK055_4167), bsdB (VK055_4418), ubiX2 (VK055_4812); vanillate/4-hydroxybenzoate decarboxylase subunit D: bsdD (VK055_4420).
  Crotonoyl-CoA => (S)-3-Hydroxybutanoyl-CoA. (S)-3-Hydroxybutanoyl-CoA <=> Crotonoyl-CoA + H2O (R03026, EC 4.2.1.17). Catalysed by enoyl-CoA hydratase: VK055_1036.
  Gallate => 1,2,3-Trihydroxybenzene. Gallate <=> 1,2,3-Trihydroxybenzene + CO2 (R03247, EC 4.1.1.59). Catalysed by gallate decarboxylase subunit C: VK055_1301, VK055_4168.
  3-Hydroxy-5-oxohexanoate => 3-Hydroxy-5-oxohexanoyl-CoA. 3-Hydroxy-5-oxohexanoate + Acetyl-CoA <=> 3-Hydroxy-5-oxohexanoyl-CoA + Acetate (R07832, EC 2.8.3.8). Catalysed by acetate CoA/acetoacetate CoA-transferase alpha subunit: ctfA (VK055_4880); acetate CoA/acetoacetate CoA-transferase beta subunit: atoA (VK055_4879).
  Gallate => (1E)-4-Oxobut-1-ene-1,2,4-tricarboxylate. Gallate + Oxygen <=> (1E)-4-Oxobut-1-ene-1,2,4-tricarboxylate (R09565, EC 1.13.11.57). Catalysed by gallate dioxygenase: VK055_3415.
